Pathway: Sulfur cycle - Corynebacterium liangguodongii
KEGG pathway clia01320
Organism: Corynebacterium liangguodongii (Prokaryotes > Bacteria > Actinomycetota > Corynebacterium)
Projected from a reference pathway through KEGG orthologs, so not all of it need apply to this organism.
Class: Pathway map

Assimilatory sulfate reduction, sulfate => H2S (module M00176, partly present)
(1) Sulfate => Adenylyl sulfate. ATP + Sulfate <=> Diphosphate + Adenylyl sulfate (R00529, EC 2.7.7.4). Catalysed by sulfate adenylyltransferase subunit 1: C3E79_09850; sulfate adenylyltransferase subunit 2: C3E79_09855.
(2) Adenylyl sulfate => 3'-Phosphoadenylyl sulfate. Reaction R00509. No gene is listed for this step.
(3) 3'-Phosphoadenylyl sulfate => Sulfite. Thioredoxin + 3'-Phosphoadenylyl sulfate <=> Thioredoxin disulfide + Sulfite + Adenosine 3',5'-bisphosphate (R02021, EC 1.8.4.8). Catalysed by phosphoadenosine phosphosulfate reductase: C3E79_09860.
(4) Sulfite => Hydrogen sulfide. Hydrogen sulfide + 6 Oxidized ferredoxin + 3 H2O <=> Sulfite + 6 Reduced ferredoxin + 6 H+ (R00859, EC 1.8.7.1). Catalysed by sulfite reductase (ferredoxin): C3E79_09870.

Further reactions
  Hydrogen sulfide => L-Cysteine. O-Acetyl-L-serine + Hydrogen sulfide <=> L-Cysteine + Acetate (R00897, EC 2.5.1.47). Catalysed by cysteine synthase: cysK (C3E79_09020).

Modules complete in this genome
  Cysteine biosynthesis, serine => cysteine (M00021)
